Alternate Carbon Metabolism in Leuconostoc citreum KM20
Subsystem of EMBL GEMs Leuconostoc citreum KM20, a genome-scale metabolic model of Leuconostoc citreum KM20. It holds 63 reactions and 38 genes.
The model file names no subsystems; reactions are grouped by the subsystem or pathway that their identifiers have in BiGG, VMH, KEGG or MetaCyc, so a group may be only a fragment of its pathway.

1. 3-hydroxycinnamate hydroxylase, EC 1.14.13.127
   3-hydroxycinnamic acid + H+ + NADH + O2 => 2,3-dihydroxicinnamic acid + H2O + NAD+  (cytosol)

2. 2,3-dihydroxycinnamate 1,2-dioxygenase, EC 1.13.11.16
   2,3-dihydroxicinnamic acid + O2 => H+ + 2-hydroxy-6-ketononatrienedioate  (cytosol)

3. 2-hydroxy-6-ketononotrienedioate hydrolase, EC 3.7.1.14
   H2O + 2-hydroxy-6-ketononatrienedioate => Fumarate + H+ + 2-Oxopent-4-enoate  (cytosol)
   Genes: WP_004909111.1

4. 2-oxopent-4-enoate hydratase, EC 4.2.1.80
   H2O + 2-Oxopent-4-enoate => 4-Hydroxy-2-oxopentanoate  (cytosol)
   Genes: FGL72_RS05680 [WP_004908082_1]

5. Arbutin 6-phosphate glucohydrolase, EC 3.2.1.86
   Arbutin 6-phosphate + H2O => D-Glucose 6-phosphate + Hydroquinone  (cytosol)
   Genes: WP_004908564.1

6. Phosphoglucomutase, EC 5.4.2.5
   D-Glucose 1-phosphate <=> D-Glucose 6-phosphate  (cytosol)
   Genes: WP_004903554.1

7. Alpha,alpha-trehalose-phosphate synthase (UDP-forming), EC 2.4.1.15
   D-Glucose 6-phosphate + UDPglucose => H+ + Alpha,alpha'-Trehalose 6-phosphate + UDP  (cytosol)

8. Trehalose-6-phosphate hydrolase, EC 3.2.1.93
   H2O + Alpha,alpha'-Trehalose 6-phosphate => D-Glucose 6-phosphate + D-Glucose  (cytosol)
   Genes: WP_004906718.1 or FGL72_RS05055 [WP_004907215_1] or WP_012305136.1

9. Xylose isomerase, EC 5.3.1.5
   D-Glucose <=> D-Fructose  (cytosol)
   Genes: WP_004906198.1

10. Hexokinase (D-fructose:ATP), EC 2.7.1.4
   ATP + D-Fructose => ADP + D-Fructose 6-phosphate + H+  (cytosol)
   Genes: WP_004907855.1

11. D-fructose 6-phosphate phosphatase
   D-Fructose 6-phosphate + H2O => D-Fructose + Phosphate  (cytosol)
   Genes: FGL72_RS01490 [WP_004909008_1]

12. Mannose-6-phosphate isomerase, EC 5.3.1.8
   D-Mannose 6-phosphate <=> D-Fructose 6-phosphate  (cytosol)
   Genes: WP_004906742.1

13. N-Acetylneuraminate lyase, EC 4.1.3.3
   N-Acetylneuraminate => N-Acetyl-D-mannosamine + Pyruvate  (cytosol)

14. N-acetyl-D-mannosamine kinase, EC 2.7.1.60
   N-Acetyl-D-mannosamine + ATP => N-Acetyl-D-mannosamine 6-phosphate + ADP + H+  (cytosol)
   Genes: hprK [WP_004901943_1]

15. N-acetylmannosamine 6-phosphate epimerase, EC 5.1.3.9
   N-Acetyl-D-mannosamine 6-phosphate <=> N-Acetyl-D-glucosamine 6-phosphate  (cytosol)

16. N-acetylglucosamine-6-phosphate deacetylase, EC 3.5.1.25
   N-Acetyl-D-glucosamine 6-phosphate + H2O => Acetate + D-Glucosamine 6-phosphate  (cytosol)
   Genes: WP_004906649.1

17. Glucosamine-6-phosphate deaminase, EC 3.5.99.6
   D-Glucosamine 6-phosphate + H2O => D-Fructose 6-phosphate + Ammonium  (cytosol)
   Genes: WP_004901271.1

18. Adenosine hydrolase, EC 3.2.2.8
   Adenosine + H2O => Adenine + D-Ribose  (cytosol)
   Genes: WP_004907515.1

19. Ribokinase, EC 2.7.1.15
   ATP + D-Ribose => ADP + H+ + Alpha-D-Ribose 5-phosphate  (cytosol)
   Genes: WP_041761632.1

20. Ribose 5-phosphate phosphatase
   H2O + Alpha-D-Ribose 5-phosphate => Phosphate + D-Ribose  (cytosol)
   Genes: FGL72_RS01490 [WP_004909008_1]

21. L-fucose isomerase, EC 5.3.1.3
   D Arabinose <=> D-Ribulose  (cytosol)
   Genes: WP_012305383.1

22. L-arabinose isomerase, EC 5.3.1.4
   L-Arabinose <=> L-Ribulose  (cytosol)
   Genes: WP_004907886.1

23. L-ribulokinase (L-ribulose), EC 2.7.1.16
   ATP + L-Ribulose => ADP + H+ + L-Ribulose 5-phosphate  (cytosol)
   Genes: WP_004907884.1

24. L-ribulose-phosphate 4-epimerase, EC 5.1.3.4
   L-Ribulose 5-phosphate <=> D-Xylulose 5-phosphate  (cytosol)
   Genes: WP_004905907.1

25. 6-phospho-beta-glucosidase
   H2O + 6pgg c => D-Glucose 6-phosphate + D-Glucose  (cytosol)
   Genes: WP_004908564.1

26. Cytidine hydrolase, EC 3.2.2.8
   Cytidine + H2O => Cytosine + D-Ribose  (cytosol)
   Genes: WP_004907026.1 or WP_004907515.1

27. 2-dehydro-3-deoxygluconokinase, EC 2.7.1.45
   2-Dehydro-3-deoxy-D-gluconate + ATP => 2-Dehydro-3-deoxy-D-gluconate 6-phosphate + ADP + H+  (cytosol)
   Genes: WP_004906870.1

28. Deoxyribokinase, EC 2.7.1.15
   ATP + Deoxyribose => 2-Deoxy-D-ribose 5-phosphate + ADP + H+  (cytosol)
   Genes: WP_041761632.1

29. Deoxyribose-phosphate aldolase, EC 4.1.2.4
   2-Deoxy-D-ribose 5-phosphate => Acetaldehyde + Glyceraldehyde 3-phosphate  (cytosol)

30. Beta-fructofuranosidase, EC 3.2.1.26
   H2O + Sucrose 6-phosphate => D-Fructose + D-Glucose 6-phosphate  (cytosol)
   Genes: WP_004907856.1

31. Fructose-1-phosphate kinase, EC 2.7.1.56
   ATP + D-Fructose 1-phosphate => ADP + D-Fructose 1,6-bisphosphate + H+  (cytosol)
   Genes: WP_012305349.1

32. Glycerol-3-phosphate dehydrogenase (NADP), EC 1.1.1.94
   Glycerol 3-phosphate + NADP+ <=> Dihydroxyacetone phosphate + H+ + NADPH  (cytosol)
   Genes: WP_004907988.1

33. Glycerol-3-phosphatase, EC 3.1.3.21
   Glycerol 3-phosphate + H2O => Glycerol + Phosphate  (cytosol)
   Genes: FGL72_RS01490 [WP_004909008_1]

34. Glycerol dehydrogenase, EC 1.1.1.6
   Glycerol + NAD+ => Dihydroxyacetone + H+ + NADH  (cytosol)
   Genes: WP_004906662.1

35. A-galactosidase (melibiose), EC 3.2.1.22
   H2O + Melibiose => D-Galactose + D-Glucose  (cytosol)

36. Galactokinase, EC 2.7.1.6
   ATP + D-Galactose <=> ADP + Alpha-D-Galactose 1-phosphate + H+  (cytosol)
   Genes: WP_004905822.1

37. UDPglucose--hexose-1-phosphate uridylyltransferase, EC 2.7.7.12
   Alpha-D-Galactose 1-phosphate + UDPglucose <=> D-Glucose 1-phosphate + UDPgalactose  (cytosol)

38. UDPglucose 4-epimerase, EC 5.1.3.2
   UDPglucose <=> UDPgalactose  (cytosol)
   Genes: WP_004899202.1

39. Gluconokinase, EC 2.7.1.12
   ATP + D-Gluconate => 6-Phospho-D-gluconate + ADP + H+  (cytosol)
   Genes: gntK [WP_004903151_1]

40. 3-hydroxyadipyl-CoA dehydrogenase (NAD+), EC 1.1.1.35
   (3S)-3-Hydroxyadipyl-CoA + NAD+ <=> H+ + NADH + 3-Oxoadipyl-CoA  (cytosol)

41. Hydroxypyruvate reductase (NADH), EC 1.1.1.81
   H+ + Hydroxypyruvate + NADH => (R)-Glycerate + NAD+  (cytosol)
   Genes: WP_004906868.1 or WP_004907599.1

42. Hydroxypyruvate reductase (NADPH), EC 1.1.1.81
   H+ + Hydroxypyruvate + NADPH => (R)-Glycerate + NADP+  (cytosol)
   Genes: WP_004907599.1

43. Lactaldehyde dehydrogenase, EC 1.2.1.22
   H2O + L-Lactaldehyde + NAD+ => 2 H+ + L-Lactate + NADH  (cytosol)
   Genes: WP_004908583.1

44. Maltodextrin glucosidase (maltoheptaose), EC 3.2.1.20
   H2O + Maltoheptaose => D-Glucose + Maltohexaose  (cytosol)
   Genes: FGL72_RS05055 [WP_004907215_1]

45. Maltodextrin glucosidase (maltohexaose), EC 3.2.1.20
   H2O + Maltohexaose => D-Glucose + Maltopentaose  (cytosol)
   Genes: FGL72_RS05055 [WP_004907215_1]

46. Maltodextrin glucosidase (maltopentaose), EC 3.2.1.74
   H2O + Maltopentaose => D-Glucose + Maltotetraose  (cytosol)
   Genes: FGL72_RS05055 [WP_004907215_1]

47. Maltodextrin glucosidase (maltotetraose)
   H2O + Maltotetraose => D-Glucose + Maltotriose  (cytosol)
   Genes: FGL72_RS05055 [WP_004907215_1]

48. Maltodextrin glucosidase (maltotriose), EC 3.2.1.20
   H2O + Maltotriose => D-Glucose + Maltose  (cytosol)
   Genes: FGL72_RS05055 [WP_004907215_1]

49. Methylmalonyl-CoA mutase, EC 5.4.99.2
   Succinyl-CoA => (R)-Methylmalonyl-CoA  (cytosol)
   Genes: FGL72_RS06185 [WP_004909090_1]

50. Methylmalonyl-CoA epimerase, EC 5.1.99.1
   (R)-Methylmalonyl-CoA <=> (S)-Methylmalonyl-CoA  (cytosol)

51. Phosphoglycolate phosphatase, EC 3.1.3.18
   2-Phosphoglycolate + H2O => Glycolate + Phosphate  (cytosol)
   Genes: FGL72_RS07605 [WP_004908465_1]

52. Phosphomannomutase, EC 5.4.2.8
   D-Mannose 1-phosphate <=> D-Mannose 6-phosphate  (cytosol)
   Genes: WP_004907978.1

53. Mannose 6-phosphate phosphatase
   H2O + D-Mannose 6-phosphate => D-Mannose + Phosphate  (cytosol)
   Genes: FGL72_RS01490 [WP_004909008_1]

54. Pyruvate synthase
   2-Oxobutanoate + CoA + Ferredoxin (oxidized form 4:2) <=> CO2 + H+ + Propanoyl-CoA + Ferredoxin (reduced form 4:2)  (cytosol)

55. Phosphate acetyltransferase, EC 2.3.1.8
   Phosphate + Propanoyl-CoA => CoA + Propanoyl phosphate  (cytosol)
   Genes: WP_004900398.1

56. Propionate kinase, EC 2.7.2.15
   ADP + Propanoyl phosphate <=> ATP + Propionate (n-C3:0)  (cytosol)
   Genes: WP_036058387.1

57. Acetate-CoA ligase (ADP-forming), EC 6.2.1.13
   ATP + CoA + Propionate (n-C3:0) => ADP + Phosphate + Propanoyl-CoA  (cytosol)

58. Sucrose hydrolyzing enzyme, EC 3.2.1.48
   H2O + Sucrose => D-Fructose + D-Glucose  (cytosol)
   Genes: FGL72_RS05055 [WP_004907215_1] or WP_004907856.1

59. Uridine hydrolase, EC 3.2.2.3
   H2O + Uridine => D-Ribose + Uracil  (cytosol)
   Genes: WP_004907026.1 or WP_004907515.1

60. Xylose isomerase, EC 5.3.1.5
   D-Xylose <=> D-Xylulose  (cytosol)
   Genes: WP_004906198.1

61. Xylulokinase, EC 2.7.1.17
   ATP + D-Xylulose => ADP + H+ + D-Xylulose 5-phosphate  (cytosol)
   Genes: WP_004908262.1

62. L-xylulokinase, EC 2.7.1.53
   ATP + L-Xylulose => ADP + H+ + L-Xylulose 5-phosphate  (cytosol)

63. L-xylulose 5-phosphate 3-epimerase, EC 5.1.3.22
   L-Xylulose 5-phosphate => L-Ribulose 5-phosphate  (cytosol)
   Genes: WP_004905907.1